# Degradation of aromatic compounds - Bacillus paramycoides JYZ-SD5
KEGG pathway bpay01220
Organism: Bacillus paramycoides JYZ-SD5 (Prokaryotes > Bacteria > Bacilli > Caryophanales)
Genes are placed on KEGG's reference pathway by orthology. The organism may not use every step.
Only part of this genome's gene assignments is listed here.
Class: Pathway map

[Reactions]
* Acetaldehyde => Acetyl-CoA. Acetaldehyde + CoA + NAD+ <=> Acetyl-CoA + NADH + H+ (R00228, EC 1.2.1.10). Catalysed by acetaldehyde dehydrogenase / alcohol dehydrogenase: adhE (AAG068_21940).
* 1-Hydroxymethylnaphthalene => 1-Naphthaldehyde. 1-Hydroxymethylnaphthalene + NAD+ <=> 1-Naphthaldehyde + NADH + H+ (R06917, EC 1.1.1.1). Catalysed by acetaldehyde dehydrogenase / alcohol dehydrogenase: adhE.
* (2-Naphthyl)methanol => 2-Naphthaldehyde. (2-Naphthyl)methanol + NAD+ <=> 2-Naphthaldehyde + NADH + H+ (R06927, EC 1.1.1.1). Catalysed by acetaldehyde dehydrogenase / alcohol dehydrogenase: adhE.
